# Carbon metabolism - Synechocystis sp. PCC 6803 PCC-N
KEGG pathway sys01200
Organism: Synechocystis sp. PCC 6803 PCC-N (Prokaryotes > Bacteria > Cyanobacteriota > Synechocystis)
Genes are placed on KEGG's reference pathway by orthology. The organism may not use every step.
Class: Pathway map

Carbon metabolism is the most basic aspect of life. This map presents an overall view of central carbon metabolism, where the number of carbons is shown for each compound denoted by a circle, excluding a cofactor (CoA, CoM, THF, or THMPT) that is replaced by an asterisk. The map contains carbon utilization pathways of glycolysis (map00010), pentose phosphate pathway (map00030), and citrate cycle (map00020), and six known carbon fixation pathways (map00710 and map00720) as well as some pathways of methane metabolism (map00680). The six carbon fixation pathways are: (1) reductive pentose phosphate cycle (Calvin cycle) in plants and cyanobacteria that perform oxygenic photosynthesis, (2) reductive citrate cycle in photosynthetic green sulfur bacteria and some chemolithoautotrophs, (3) 3-hydroxypropionate bi-cycle in photosynthetic green nonsulfur bacteria, two variants of 4-hydroxybutyrate pathways in Crenarchaeota called (4) hydroxypropionate-hydroxybutyrate cycle and (5) dicarboxylate-hydroxybutyrate cycle, and (6) reductive acetyl-CoA pathway in methanogenic bacteria.

## Reductive pentose phosphate cycle (Calvin cycle) (module M00165, complete in this genome)
1. CO2 + D-Ribulose 1,5-bisphosphate => 3-Phospho-D-glycerate. D-Ribulose 1,5-bisphosphate + CO2 + H2O <=> 2 3-Phospho-D-glycerate (R00024, EC 4.1.1.39). Catalysed by ribulose-bisphosphate carboxylase large chain: rbcL (SYNPCCN_2223); ribulose-bisphosphate carboxylase small chain: rbcS (SYNPCCN_2225).
2. 3-Phospho-D-glycerate <=> 3-Phospho-D-glyceroyl phosphate. ATP + 3-Phospho-D-glycerate <=> ADP + 3-Phospho-D-glyceroyl phosphate (R01512, EC 2.7.2.3). Catalysed by phosphoglycerate kinase: pgk (SYNPCCN_1948).
3. 3-Phospho-D-glyceroyl phosphate <=> D-Glyceraldehyde 3-phosphate. D-Glyceraldehyde 3-phosphate + Orthophosphate + NAD+ <=> 3-Phospho-D-glyceroyl phosphate + NADH + H+ (R01061, EC 1.2.1.12, 1.2.1.59). Catalysed by glyceraldehyde 3-phosphate dehydrogenase (phosphorylating): gap1 (SYNPCCN_1034); glyceraldehyde-3-phosphate dehydrogenase (NAD(P)+) (phosphorylating): gap2 (SYNPCCN_2927). Alternatively: D-Glyceraldehyde 3-phosphate + Orthophosphate + NADP+ <=> 3-Phospho-D-glyceroyl phosphate + NADPH + H+ (R01063, EC 1.2.1.59). Catalysed by glyceraldehyde-3-phosphate dehydrogenase (NAD(P)+) (phosphorylating): gap2.
4. D-Glyceraldehyde 3-phosphate <=> Glycerone phosphate (R01015, EC 5.3.1.1). Catalysed by triosephosphate isomerase (TIM): tpi (SYNPCCN_2178).
5. D-Glyceraldehyde 3-phosphate + Glycerone phosphate <=> D-Fructose 1,6-bisphosphate. D-Fructose 1,6-bisphosphate <=> Glycerone phosphate + D-Glyceraldehyde 3-phosphate (R01068, EC 4.1.2.13). Catalysed by fructose-bisphosphate aldolase, class I: fda (SYNPCCN_1828); fructose-bisphosphate aldolase, class II: fbaA (SYNPCCN_2217).
6. D-Fructose 1,6-bisphosphate => D-Fructose 6-phosphate. D-Fructose 1,6-bisphosphate + H2O <=> D-Fructose 6-phosphate + Orthophosphate (R00762, EC 3.1.3.11). Catalysed by fructose-1,6-bisphosphatase I: fbp (SYNPCCN_1843); fructose-1,6-bisphosphatase II / sedoheptulose-1,7-bisphosphatase: glpX (SYNPCCN_1411).
7. D-Fructose 6-phosphate + D-Glyceraldehyde 3-phosphate <=> D-Erythrose 4-phosphate + D-Xylulose 5-phosphate (R01067, EC 2.2.1.1). Catalysed by transketolase: tktA (SYNPCCN_0735).
8. D-Erythrose 4-phosphate + Glycerone phosphate => Sedoheptulose 1,7-bisphosphate. Sedoheptulose 1,7-bisphosphate <=> Glycerone phosphate + D-Erythrose 4-phosphate (R01829, EC 4.1.2.13). Catalysed by fructose-bisphosphate aldolase, class I: fda; fructose-bisphosphate aldolase, class II: fbaA.
9. From the product of step 7: D-Erythrose 4-phosphate + D-Fructose 6-phosphate <=> Sedoheptulose 7-phosphate + D-Glyceraldehyde 3-phosphate. Sedoheptulose 7-phosphate + D-Glyceraldehyde 3-phosphate <=> D-Erythrose 4-phosphate + D-Fructose 6-phosphate (R08575, EC 2.2.1.2). Catalysed by transaldolase: talB (SYNPCCN_0236).
10. From the product of step 8: Sedoheptulose 1,7-bisphosphate => Sedoheptulose 7-phosphate. Sedoheptulose 1,7-bisphosphate + H2O <=> Sedoheptulose 7-phosphate + Orthophosphate (R01845, EC 3.1.3.11, 3.1.3.37). Catalysed by fructose-1,6-bisphosphatase II / sedoheptulose-1,7-bisphosphatase: glpX.
11. Sedoheptulose 7-phosphate + D-Glyceraldehyde 3-phosphate <=> D-Ribose 5-phosphate + D-Xylulose 5-phosphate (R01641, EC 2.2.1.1). Catalysed by transketolase: tktA.
12. D-Ribose 5-phosphate <=> D-Ribulose 5-phosphate (R01056, EC 5.3.1.6). Catalysed by ribose 5-phosphate isomerase A: rpiA (SYNPCCN_2448); ribose 5-phosphate isomerase B: rpiB (SYNPCCN_1752).
13. From the product of step 11: D-Xylulose 5-phosphate <=> D-Ribulose 5-phosphate. D-Ribulose 5-phosphate <=> D-Xylulose 5-phosphate (R01529, EC 5.1.3.1). Catalysed by ribulose-phosphate 3-epimerase: cfxE (SYNPCCN_1561).
14. D-Ribulose 5-phosphate => D-Ribulose 1,5-bisphosphate. ATP + D-Ribulose 5-phosphate <=> ADP + D-Ribulose 1,5-bisphosphate (R01523, EC 2.7.1.19). Catalysed by phosphoribulokinase: prk (SYNPCCN_1882).

## Pentose phosphate pathway (Pentose phosphate cycle) (module M00004, complete in this genome)
1. beta-D-Glucose 6-phosphate => D-Glucono-1,5-lactone 6-phosphate. beta-D-Glucose 6-phosphate + NADP+ <=> D-Glucono-1,5-lactone 6-phosphate + NADPH + H+ (R02736, EC 1.1.1.363, 1.1.1.49). Catalysed by glucose-6-phosphate 1-dehydrogenase: zwf (SYNPCCN_0876). Alternatively: beta-D-Glucose 6-phosphate + NAD+ <=> D-Glucono-1,5-lactone 6-phosphate + NADH + H+ (R10907, EC 1.1.1.363). Catalysed by glucose-6-phosphate 1-dehydrogenase: zwf.
2. D-Glucono-1,5-lactone 6-phosphate => 6-Phospho-D-gluconate. D-Glucono-1,5-lactone 6-phosphate + H2O <=> 6-Phospho-D-gluconate (R02035, EC 3.1.1.31). Catalysed by 6-phosphogluconolactonase: pgl (SYNPCCN_3020).
3. 6-Phospho-D-gluconate => D-Ribulose 5-phosphate. 6-Phospho-D-gluconate + NADP+ <=> D-Ribulose 5-phosphate + CO2 + NADPH + H+ (R01528, EC 1.1.1.44). Catalysed by 6-phosphogluconate dehydrogenase: gnd (SYNPCCN_2139). Alternatively: 6-Phospho-D-gluconate + NAD+ <=> D-Ribulose 5-phosphate + CO2 + NADH + H+ (R10221, EC 1.1.1.343). Catalysed by 6-phosphogluconate dehydrogenase: gnd.
4. D-Ribulose 5-phosphate <=> D-Xylulose 5-phosphate. Reaction R01529 (cfxE), as in step 13 of module M00165.
5. From the product of step 3: D-Ribulose 5-phosphate <=> D-Ribose 5-phosphate. Reaction R01056 (rpiA, rpiB), as in step 12 of module M00165.
6. D-Ribose 5-phosphate + D-Xylulose 5-phosphate <=> Sedoheptulose 7-phosphate + D-Glyceraldehyde 3-phosphate. Reaction R01641 (tktA), as in step 11 of module M00165.
7. Sedoheptulose 7-phosphate + D-Glyceraldehyde 3-phosphate <=> D-Erythrose 4-phosphate + D-Fructose 6-phosphate. Reaction R08575 (talB), as in step 9 of module M00165.
8. D-Erythrose 4-phosphate + D-Xylulose 5-phosphate <=> D-Fructose 6-phosphate + D-Glyceraldehyde 3-phosphate. Reaction R01067 (tktA), as in step 7 of module M00165.
9. D-Fructose 6-phosphate <=> alpha-D-Glucose 6-phosphate. alpha-D-Glucose 6-phosphate <=> D-Fructose 6-phosphate (R13199, EC 5.3.1.9). Catalysed by glucose-6-phosphate isomerase: pgi (SYNPCCN_1592).
10. alpha-D-Glucose 6-phosphate <=> beta-D-Glucose 6-phosphate (R02739, EC 5.3.1.9). Catalysed by glucose-6-phosphate isomerase: pgi.

## Glycolysis (Embden-Meyerhof pathway), glucose => pyruvate (module M00001, complete in this genome)
1. alpha-D-Glucose => alpha-D-Glucose 6-phosphate. ATP + alpha-D-Glucose <=> ADP + alpha-D-Glucose 6-phosphate (R01786, EC 2.7.1.2). Catalysed by glucokinase: glk (SYNPCCN_2647); glucokinase: xylR (SYNPCCN_2066).
2. alpha-D-Glucose 6-phosphate <=> D-Fructose 6-phosphate. Reaction R13199 (pgi), as in step 9 of module M00004.
3. D-Fructose 6-phosphate => D-Fructose 1,6-bisphosphate. ATP + D-Fructose 6-phosphate <=> ADP + D-Fructose 1,6-bisphosphate (R00756, EC 2.7.1.11). Catalysed by ATP-dependent phosphofructokinase / diphosphate-dependent phosphofructokinase: pfkA (SYNPCCN_0269), pfkA (SYNPCCN_2805).
4. D-Fructose 1,6-bisphosphate <=> Glycerone phosphate + D-Glyceraldehyde 3-phosphate. Reaction R01068 (fda, fbaA), as in step 5 of module M00165.
5. Glycerone phosphate <=> D-Glyceraldehyde 3-phosphate. Reaction R01015 (tpi), as in step 4 of module M00165.
6. D-Glyceraldehyde 3-phosphate <=> 3-Phospho-D-glyceroyl phosphate. Reaction R01061 (gap1, gap2), as in step 3 of module M00165. Alternatively: Reaction R01063 (gap2), as in step 3 of module M00165.
7. 3-Phospho-D-glyceroyl phosphate <=> 3-Phospho-D-glycerate. Reaction R01512 (pgk), as in step 2 of module M00165.
8. 3-Phospho-D-glycerate <=> 2-Phospho-D-glycerate. 2-Phospho-D-glycerate <=> 3-Phospho-D-glycerate (R01518, EC 5.4.2.12). Catalysed by 2,3-bisphosphoglycerate-independent phosphoglycerate mutase: yibO (SYNPCCN_2038).
9. 2-Phospho-D-glycerate <=> Phosphoenolpyruvate. 2-Phospho-D-glycerate <=> Phosphoenolpyruvate + H2O (R00658, EC 4.2.1.11). Catalysed by enolase 1/2/3: eno (SYNPCCN_3041).
10. Phosphoenolpyruvate => Pyruvate. ATP + Pyruvate <=> ADP + Phosphoenolpyruvate (R00200, EC 2.7.1.40). Catalysed by pyruvate kinase: pykF (SYNPCCN_0999), pykF (SYNPCCN_2657).

## Glycine cleavage system (module M00621, complete in this genome)
1. Glycine + Lipoylprotein <=> [Protein]-S8-aminomethyldihydrolipoyllysine + CO2 (R03425, EC 1.4.4.2). Catalysed by glycine cleavage system P protein (glycine dehydrogenase): gcvP (SYNPCCN_1943).
2. [Protein]-S8-aminomethyldihydrolipoyllysine + Tetrahydrofolate <=> Dihydrolipoylprotein + 5,10-Methylenetetrahydrofolate + Ammonia (R04125, EC 2.1.2.10). Catalysed by glycine cleavage system T protein (aminomethyltransferase): gcvT (SYNPCCN_2093).
3. Dihydrolipoylprotein => Lipoylprotein. Dihydrolipoylprotein + NAD+ <=> Lipoylprotein + NADH + H+ (R03815, EC 1.8.1.4). Catalysed by dihydrolipoyl dehydrogenase: phdD (SYNPCCN_0179).
4. From the substrate of step 2: Glycine + Tetrahydrofolate => Ammonia + 5,10-Methylenetetrahydrofolate. Glycine + Tetrahydrofolate + NAD+ <=> 5,10-Methylenetetrahydrofolate + Ammonia + CO2 + NADH + H+ (R01221, EC 1.4.1.27). Catalysed by glycine cleavage system P protein (glycine dehydrogenase): gcvP; dihydrolipoyl dehydrogenase: phdD; glycine cleavage system T protein (aminomethyltransferase): gcvT; glycine cleavage system H protein: gcvH (SYNPCCN_1025).

## Citrate cycle, first carbon oxidation, oxaloacetate => 2-oxoglutarate (module M00010, complete in this genome)
1. Oxaloacetate + Acetyl-CoA <=> Citrate. Citrate + CoA <=> Acetyl-CoA + H2O + Oxaloacetate (R00351, EC 2.3.3.1, 2.3.3.5). Catalysed by citrate synthase: gltA (SYNPCCN_2296).
2. Citrate => Isocitrate. Citrate <=> cis-Aconitate + H2O (R01325, EC 4.2.1.3). Catalysed by aconitate hydratase 2 / 2-methylisocitrate dehydratase: slr0665 (SYNPCCN_2983). Then: Isocitrate <=> cis-Aconitate + H2O (R01900, EC 4.2.1.3). Catalysed by aconitate hydratase 2 / 2-methylisocitrate dehydratase: slr0665. Alternatively: Citrate <=> Isocitrate (R01324, EC 4.2.1.3). Catalysed by aconitate hydratase 2 / 2-methylisocitrate dehydratase: slr0665.
3. Isocitrate => 2-Oxoglutarate. Isocitrate + NADP+ <=> Oxalosuccinate + NADPH + H+ (R01899, EC 1.1.1.42). Catalysed by isocitrate dehydrogenase: icd (SYNPCCN_0259). Then: Oxalosuccinate <=> 2-Oxoglutarate + CO2 (R00268, EC 1.1.1.42). Catalysed by isocitrate dehydrogenase: icd. Alternatively: Isocitrate + NADP+ <=> 2-Oxoglutarate + CO2 + NADPH + H+ (R00267, EC 1.1.1.42). Catalysed by isocitrate dehydrogenase: icd.

## Pyruvate oxidation, pyruvate => acetyl-CoA (module M00307, complete in this genome)
1. Pyruvate + Thiamin diphosphate => 2-(alpha-Hydroxyethyl)thiamine diphosphate. Pyruvate + Thiamin diphosphate <=> 2-(alpha-Hydroxyethyl)thiamine diphosphate + CO2 (R00014, EC 1.2.4.1). Catalysed by pyruvate dehydrogenase E1 component subunit alpha: slr1934 (SYNPCCN_2019); pyruvate dehydrogenase E1 component subunit beta: pdhB (SYNPCCN_0870).
2. 2-(alpha-Hydroxyethyl)thiamine diphosphate + Enzyme N6-(lipoyl)lysine <=> [Dihydrolipoyllysine-residue acetyltransferase] S-acetyldihydrolipoyllysine + Thiamin diphosphate (R03270, EC 1.2.4.1). Catalysed by pyruvate dehydrogenase E1 component subunit alpha: slr1934; pyruvate dehydrogenase E1 component subunit beta: pdhB.
3. [Dihydrolipoyllysine-residue acetyltransferase] S-acetyldihydrolipoyllysine => Acetyl-CoA + Enzyme N6-(dihydrolipoyl)lysine. Acetyl-CoA + Enzyme N6-(dihydrolipoyl)lysine <=> CoA + [Dihydrolipoyllysine-residue acetyltransferase] S-acetyldihydrolipoyllysine (R02569, EC 2.3.1.12). Catalysed by pyruvate dehydrogenase E2 component (dihydrolipoyllysine-residue acetyltransferase): odhB (SYNPCCN_2041).
- Alternative to steps 1-3: Pyruvate => Acetyl-CoA. Pyruvate + CoA + NAD+ <=> Acetyl-CoA + CO2 + NADH + H+ (R00209, EC 1.2.1.104). Catalysed by pyruvate dehydrogenase E1 component subunit alpha: slr1934; pyruvate dehydrogenase E1 component subunit beta: pdhB; dihydrolipoyl dehydrogenase: phdD; pyruvate dehydrogenase E2 component (dihydrolipoyllysine-residue acetyltransferase): odhB. Alternatively: 2 Reduced ferredoxin + Acetyl-CoA + CO2 + 2 H+ <=> 2 Oxidized ferredoxin + Pyruvate + CoA (R01196, EC 1.2.7.1). Catalysed by pyruvate-ferredoxin/flavodoxin oxidoreductase: nifJ (SYNPCCN_2809). Alternatively: Pyruvate + CoA + Oxidized flavodoxin <=> Acetyl-CoA + CO2 + Reduced flavodoxin (R10866, EC 1.2.8.1). Catalysed by pyruvate-ferredoxin/flavodoxin oxidoreductase: nifJ.
4. Enzyme N6-(dihydrolipoyl)lysine => Enzyme N6-(lipoyl)lysine. Enzyme N6-(dihydrolipoyl)lysine + NAD+ <=> Enzyme N6-(lipoyl)lysine + NADH + H+ (R07618, EC 1.8.1.4). Catalysed by dihydrolipoyl dehydrogenase: phdD.

## Cysteine biosynthesis, serine => cysteine (module M00021, complete in this genome)
1. L-Serine => O-Acetyl-L-serine. L-Serine + Acetyl-CoA <=> O-Acetyl-L-serine + CoA (R00586, EC 2.3.1.30). Catalysed by serine O-acetyltransferase: cysE (SYNPCCN_1591).
2. O-Acetyl-L-serine + Hydrogen sulfide => L-Cysteine. O-Acetyl-L-serine + Hydrogen sulfide <=> L-Cysteine + Acetate (R00897, EC 2.5.1.47). Catalysed by cysteine synthase: cysM (SYNPCCN_0086), cysK (SYNPCCN_0875).

## Phosphate acetyltransferase-acetate kinase pathway, acetyl-CoA => acetate (module M00579, complete in this genome)
1. Acetyl-CoA <=> Acetyl phosphate. Acetyl-CoA + Orthophosphate <=> CoA + Acetyl phosphate (R00230, EC 2.3.1.8). Catalysed by phosphate acetyltransferase: pta (SYNPCCN_1130).
2. Acetyl phosphate <=> Acetate. ATP + Acetate <=> ADP + Acetyl phosphate (R00315, EC 2.7.2.1). Catalysed by acetate kinase: ackA (SYNPCCN_0613).

## CAM (Crassulacean acid metabolism), dark (module M00168, complete in this genome)
1. Phosphoenolpyruvate + CO2 => Oxaloacetate. Orthophosphate + Oxaloacetate <=> H2O + Phosphoenolpyruvate + CO2 (R00345, EC 4.1.1.31). Catalysed by phosphoenolpyruvate carboxylase: ppc (SYNPCCN_1817).
2. Oxaloacetate <=> (S)-Malate. (S)-Malate + NAD+ <=> Oxaloacetate + NADH + H+ (R00342, EC 1.1.1.37). Catalysed by malate dehydrogenase: citH (SYNPCCN_2505).

## Reductive citrate cycle (Arnon-Buchanan cycle) (module M00173, partly present)
1. Acetyl-CoA <=> Pyruvate. Reaction R01196 (nifJ), as in the alternative to steps 1-3 of module M00307. Alternatively: Reaction R10866 (nifJ), as in the alternative to steps 1-3 of module M00307.
2. Pyruvate => Phosphoenolpyruvate. ATP + Pyruvate + H2O <=> AMP + Phosphoenolpyruvate + Orthophosphate (R00199, EC 2.7.9.2). Catalysed by pyruvate, water dikinase: ppsA (SYNPCCN_2703).
3. Phosphoenolpyruvate => Oxaloacetate. Reaction R00345 (ppc), as in step 1 of module M00168.
4. Oxaloacetate <=> (S)-Malate. Reaction R00342 (citH), as in step 2 of module M00168.
5. (S)-Malate <=> Fumarate. (S)-Malate <=> Fumarate + H2O (R01082, EC 4.2.1.2). Catalysed by fumarate hydratase, class II: fumC (SYNPCCN_2233).
6. Fumarate <=> Succinate. Quinone + Succinate <=> Hydroquinone + Fumarate (R02164, EC 1.3.5.1). Catalysed by succinate dehydrogenase flavoprotein subunit: frdA (SYNPCCN_0944); succinate dehydrogenase iron-sulfur subunit: sdhB (SYNPCCN_1194), sdhB (SYNPCCN_2569); succinate dehydrogenase cytochrome b subunit: hdrB (SYNPCCN_2455).
7. Succinate <=> Succinyl-CoA. ATP + Succinate + CoA <=> ADP + Orthophosphate + Succinyl-CoA (R00405, EC 6.2.1.5). Catalysed by succinyl-CoA synthetase alpha subunit: sucD (SYNPCCN_1804); succinyl-CoA synthetase beta subunit: sucC (SYNPCCN_0368).
8. Succinyl-CoA <=> 2-Oxoglutarate. Reaction R01197. No gene is listed for this step.
9. 2-Oxoglutarate <=> Isocitrate. Reaction R00267 (icd), as in step 3 of module M00010.
10. Isocitrate => cis-Aconitate. Reaction R01900 (slr0665), as in step 2 of module M00010.
11. cis-Aconitate => Citrate. Reaction R01325 (slr0665), as in step 2 of module M00010.
12. Citrate => (3S)-Citryl-CoA. Reaction R01322. No gene is listed for this step.
13. (3S)-Citryl-CoA => Oxaloacetate + Acetyl-CoA. Reaction R00354. No gene is listed for this step.

## Further reactions
- Acetyl-CoA => Malonyl-CoA. ATP + Acetyl-CoA + HCO3- <=> ADP + Orthophosphate + Malonyl-CoA (R00742, EC 6.4.1.2). Catalysed by acetyl-CoA carboxylase, biotin carboxylase subunit: accC (SYNPCCN_2333); acetyl-CoA carboxylase carboxyl transferase subunit alpha: accA (SYNPCCN_3046); acetyl-CoA carboxylase carboxyl transferase subunit beta: accD (SYNPCCN_2126); acetyl-CoA carboxylase biotin carboxyl carrier protein: accB (SYNPCCN_2286).
- Acetoacetyl-CoA <=> Acetyl-CoA. 2 Acetyl-CoA <=> CoA + Acetoacetyl-CoA (R00238, EC 2.3.1.9). Catalysed by acetyl-CoA C-acetyltransferase: thl (SYNPCCN_1305).
- Acetoacetyl-CoA <=> (R)-3-Hydroxybutanoyl-CoA. (R)-3-Hydroxybutanoyl-CoA + NADP+ <=> Acetoacetyl-CoA + NADPH + H+ (R01977, EC 1.1.1.36). Catalysed by acetoacetyl-CoA reductase: fabG (SYNPCCN_1306).
- D-Ribulose 1,5-bisphosphate => 2-Phosphoglycolate + 3-Phospho-D-glycerate. D-Ribulose 1,5-bisphosphate + Oxygen <=> 3-Phospho-D-glycerate + 2-Phosphoglycolate (R03140, EC 4.1.1.39). Catalysed by ribulose-bisphosphate carboxylase large chain: rbcL; ribulose-bisphosphate carboxylase small chain: rbcS.
- Glycine => L-Serine. 5,10-Methylenetetrahydrofolate + Glycine + H2O <=> Tetrahydrofolate + L-Serine (R00945, EC 2.1.2.1). Catalysed by glycine hydroxymethyltransferase: gylA (SYNPCCN_0549).
- (S)-Malate <=> Pyruvate. (S)-Malate + NAD+ <=> Pyruvate + CO2 + NADH + H+ (R00214, EC 1.1.1.38). Catalysed by malate dehydrogenase (oxaloacetate-decarboxylating): me (SYNPCCN_0085).
- Acetate => Acetyl-CoA. ATP + Acetate + CoA <=> AMP + Diphosphate + Acetyl-CoA (R00235, EC 6.2.1.1). Catalysed by acetyl-CoA synthetase: acs (SYNPCCN_2534).
- 10-Formyltetrahydrofolate => 5,10-Methenyltetrahydrofolate. 5,10-Methenyltetrahydrofolate + H2O <=> 10-Formyltetrahydrofolate + H+ (R01655, EC 3.5.4.9). Catalysed by methylenetetrahydrofolate dehydrogenase (NADP+) / methenyltetrahydrofolate cyclohydrolase: folD (SYNPCCN_2173).
- 5,10-Methenyltetrahydrofolate => 5,10-Methylenetetrahydrofolate. 5,10-Methylenetetrahydrofolate + NADP+ <=> 5,10-Methenyltetrahydrofolate + NADPH (R01220, EC 1.5.1.5). Catalysed by methylenetetrahydrofolate dehydrogenase (NADP+) / methenyltetrahydrofolate cyclohydrolase: folD.
- 5,10-Methylenetetrahydrofolate => 5-Methyltetrahydrofolate. 5-Methyltetrahydrofolate + NAD+ <=> 5,10-Methylenetetrahydrofolate + NADH + H+ (R07168, EC 1.5.1.54). Catalysed by methylenetetrahydrofolate reductase (NADH): slr2141 (SYNPCCN_1146).
- 2-Dehydro-3-deoxy-6-phospho-D-gluconate <=> D-Glyceraldehyde 3-phosphate + Pyruvate (R05605, EC 4.1.2.14). Catalysed by 2-dehydro-3-deoxyphosphogluconate aldolase / (4S)-4-hydroxy-2-oxoglutarate aldolase: eda (SYNPCCN_2668).
- 3-Phospho-D-glycerate => 3-Phosphonooxypyruvate. 3-Phospho-D-glycerate + NAD+ <=> 3-Phosphonooxypyruvate + NADH + H+ (R01513, EC 1.1.1.95). Catalysed by D-3-phosphoglycerate dehydrogenase / 2-oxoglutarate reductase: serA (SYNPCCN_1301), slr2123 (SYNPCCN_1483).
- D-Ribose 5-phosphate <=> 5-Phospho-alpha-D-ribose 1-diphosphate. ATP + D-Ribose 5-phosphate <=> AMP + 5-Phospho-alpha-D-ribose 1-diphosphate (R01049, EC 2.7.6.1). Catalysed by ribose-phosphate pyrophosphokinase: prsA (SYNPCCN_2640).
- (Z)-But-2-ene-1,2,3-tricarboxylate <=> (2S,3R)-3-Hydroxybutane-1,2,3-tricarboxylate. (2S,3R)-3-Hydroxybutane-1,2,3-tricarboxylate <=> (Z)-But-2-ene-1,2,3-tricarboxylate + H2O (R04425, EC 4.2.1.99). Catalysed by aconitate hydratase 2 / 2-methylisocitrate dehydratase: slr0665.
- 2-Oxoglutarate => Succinyl-CoA. 2-Oxoglutarate + CoA + NAD+ <=> Succinyl-CoA + CO2 + NADH + H+ (R08549, EC 1.2.1.105). Catalysed by dihydrolipoyl dehydrogenase: phdD.
- alpha-D-Glucose 6-phosphate <=> beta-D-Fructose 6-phosphate (R02740, EC 5.3.1.9). Catalysed by glucose-6-phosphate isomerase: pgi.
- L-Serine => Ammonia + Pyruvate. L-Serine <=> Pyruvate + Ammonia (R00220, EC 4.3.1.19). Catalysed by threonine dehydratase: ilvA (SYNPCCN_0831).
- Ammonia => Carbamoyl phosphate. ATP + Ammonia + HCO3- <=> ADP + Carbamoyl phosphate + H2O (R00150, EC 2.7.2.2). Catalysed by carbamate kinase: arcC (SYNPCCN_3145).
- Formaldehyde => Formate. S-Formylglutathione + H2O <=> Formate + Glutathione (R00527, EC 3.1.2.12). Catalysed by S-formylglutathione hydrolase: sll0992 (SYNPCCN_0588).
- Formaldehyde => Formate. S-(Hydroxymethyl)glutathione + NAD+ <=> S-Formylglutathione + NADH + H+ (R06983, EC 1.1.1.284). Catalysed by S-(hydroxymethyl)glutathione dehydrogenase / alcohol dehydrogenase: sll0990 (SYNPCCN_0589).
- Links beta-D-Glucose and D-Glucono-1,5-lactone. beta-D-Glucose + NAD+ <=> D-Glucono-1,5-lactone + NADH + H+ (R01520, EC 1.1.1.47). Catalysed by glucose 1-dehydrogenase: gdh (SYNPCCN_1153).
- Links beta-D-Glucose and D-Glucono-1,5-lactone. beta-D-Glucose + NADP+ <=> D-Glucono-1,5-lactone + NADPH + H+ (R01521, EC 1.1.1.47). Catalysed by glucose 1-dehydrogenase: gdh.

## Modules complete in this genome
- Cysteine biosynthesis, serine => cysteine (M00021)
- Citrate cycle, first carbon oxidation, oxaloacetate => 2-oxoglutarate (M00010)
- Glycolysis, core module involving three-carbon compounds (M00002)
- Pentose phosphate pathway (Pentose phosphate cycle) (M00004)
- PRPP biosynthesis, ribose-5P => PRPP (M00005)
- Pentose phosphate pathway, oxidative phase, glucose-6P => ribulose-5P (M00006)
- Glycolysis (Embden-Meyerhof pathway), glucose => pyruvate (M00001)
- Pentose phosphate pathway, non-oxidative phase, fructose-6P => ribose-5P (M00007)
- Glycine cleavage system (M00621)
- Phosphate acetyltransferase-acetate kinase pathway, acetyl-CoA => acetate (M00579)
- CAM (Crassulacean acid metabolism), dark (M00168)
- Pyruvate oxidation, pyruvate => acetyl-CoA (M00307)
- Reductive pentose phosphate cycle (Calvin cycle) (M00165)
